One subsystem of Path2Models BMID000000140915, a genome-scale metabolic model of Bacillus coagulans (strain 2-6): 11 reactions and 17 genes.
The model assigns no subsystems; reactions are grouped by the KEGG pathway of their KEGG reaction, so a group may be only a fragment of its pathway. Arrows are two-way because the pipeline did not curate directions.

reaction | equation | compartment | EC | gene rule | PMID
1-(5-phospho-D-ribosyl)-ATP:diphosphate phospho-alpha-D-ribosyl-transferase | ATP + 5-phosphoribosyl diphosphate ⇌ diphosphate(3-) + 1-(5-phospho-D-ribosyl)-ATP | intracellular | 2.4.2.17 | BCO26_1294 or BCO26_1295 or MetaCyc_GHC1_1316_MONOMER | -
Phosphoribosyl-ATP pyrophosphohydrolase | H(+) + diphosphate(3-) + 1-(5-phosphoribosyl)-5'-AMP ⇌ 1-(5-phospho-D-ribosyl)-ATP + H2O | intracellular | 3.6.1.31 | BCO26_1301 or MetaCyc_GHC1_1322_MONOMER | -
5-Amino-2-oxopentanoate:2-oxoglutarate aminotransferase | 3-(imidazol-4-yl)-2-oxopropyl phosphate(2-) + L-glutamate ⇌ L-histidinol phosphate(1-) + 2-oxoglutarate | intracellular | 2.6.1.9 | BCO26_1551 or MetaCyc_GHC1_1573_MONOMER | -
L-Histidinol-phosphate phosphohydrolase | L-histidinol(1+) + phosphate ⇌ L-histidinol phosphate(1-) + H2O | intracellular | 3.1.3.15 | MetaCyc_GHC1_1318_MONOMER | -
D-erythro-1-(Imidazol-4-yl)glycerol 3-phosphate hydro-lyase | 3-(imidazol-4-yl)-2-oxopropyl phosphate(2-) + H2O ⇌ D-erythro-1-(imidazol-4-yl)glycerol 3-phosphate(2-) | intracellular | 4.2.1.19 | BCO26_1297 or MetaCyc_GHC1_1318_MONOMER | -
R04558 | H(+) + D-erythro-1-(imidazol-4-yl)glycerol 3-phosphate(2-) + 5-amino-1-(5-phospho-D-ribosyl)imidazole-4-carboxamide(2-) + L-glutamate ⇌ 5-[(5-phospho-1-deoxy-D-ribulos-1-ylimino)methylamino]-1-(5-phospho-D-ribosyl)imidazole-4-carboxamide + L-glutamine zwitterion | intracellular | 2.4.2.-, 4.1.3.- | BCO26_1300 or BCO26_1298 or MetaCyc_GHC1_1321_MONOMER | -
N-(5'-Phospho-D-ribosylformimino)-5-amino-1- (5''-phospho-D-ribosyl)-4-imidazolecarboxamide ketol-isomerase | 1-(5-phospho-D-ribosyl)-5-[(5-phospho-D-ribosylamino)methylideneamino]imidazole-4-carboxamide(4-) ⇌ 5-[(5-phospho-1-deoxy-D-ribulos-1-ylimino)methylamino]-1-(5-phospho-D-ribosyl)imidazole-4-carboxamide | intracellular | 5.3.1.16 | BCO26_1299 or MetaCyc_GHC1_1320_MONOMER | -
1-(5-phospho-D-ribosyl)-AMP 1,6-hydrolase | 1-(5-phospho-D-ribosyl)-5-[(5-phospho-D-ribosylamino)methylideneamino]imidazole-4-carboxamide(4-) ⇌ 1-(5-phosphoribosyl)-5'-AMP + H2O | intracellular | 3.5.4.19 | BCO26_1301 or MetaCyc_GHC1_1322_MONOMER | -
Imidazole acetaldehyde:NAD+ oxidoreductase | 2 H(+) + NADH(2-) + imidazole-4-acetate ⇌ imidazole-4-acetaldehyde + H2O + NAD(+) | intracellular | 1.2.1.3 | BCO26_2141 | -
L-histidinal:NAD+ oxidoreductase | H2O + L-histidinal + NAD(+) ⇌ 2 H(+) + NADH(2-) + L-histidine zwitterion | intracellular | 1.1.1.23 | BCO26_1296 or MetaCyc_GHC1_1317_MONOMER | -
L-Histidinol:NAD+ oxidoreductase | H(+) + NADH(2-) + L-histidinal ⇌ L-histidinol(1+) + NAD(+) | intracellular | 1.1.1.23 | BCO26_1296 or MetaCyc_GHC1_1317_MONOMER | -

Subsystem: Histidine metabolism